# Cardiolipin Biosynthesis CL(i-12:0/i-19:0/i-17:0/i-18:0) (SMP0053534, PW054442)

Organism: Homo sapiens
Category: Disease

## Reactions
1. NADH + Dihydroxyacetone phosphate + Hydrogen Ion => NAD + Glycerol 3-phosphate; catalyst: Glycerol-3-phosphate dehydrogenase [NAD(+)], cytoplasmic (GPD1)
2. Isododecanoyl-CoA + Glycerol 3-phosphate => Coenzyme A + LPA(i-12:0/0:0); catalyst: Glycerol-3-phosphate acyltransferase 1, mitochondrial (GPAM)
3. LPA(i-12:0/0:0) + Isononadecanoyl-CoA => Coenzyme A + PA(i-12:0/i-19:0); catalyst: 1-acyl-sn-glycerol-3-phosphate acyltransferase epsilon (AGPAT5)
4. Cytidine triphosphate + PA(i-12:0/i-19:0) => CDP-DG(i-12:0/i-19:0) + Pyrophosphate; catalyst: Phosphatidate cytidylyltransferase 2 (CDS2); EC 2.7.7.41
5. CDP-DG(i-12:0/i-19:0) + Glycerol 3-phosphate => Cytidine monophosphate + PGP(i-12:0/i-19:0); catalyst: CDP-diacylglycerol--glycerol-3-phosphate 3-phosphatidyltransferase, mitochondrial (PGS1); EC 2.7.8.5
6. Water + PGP(i-12:0/i-19:0) => PG(i-12:0/i-19:0) + Phosphate; catalyst: Phosphatidylglycerophosphatase and protein-tyrosine phosphatase 1 (PTPMT1)
7. CDP-DG(i-17:0/i-18:0) + PG(i-12:0/i-19:0) => Cytidine monophosphate + CL(i-12:0/i-19:0/i-17:0/i-18:0); catalyst: Cardiolipin synthase (CRLS1)

## Linked pathways
Glycolysis via Dihydroxyacetone phosphate

## Proteins
Phosphatidate cytidylyltransferase 2 (CDS2, O95674); Cardiolipin synthase (CRLS1, Q9UJA2); CDP-diacylglycerol--glycerol-3-phosphate 3-phosphatidyltransferase, mitochondrial (PGS1, Q32NB8); Glycerol-3-phosphate acyltransferase 1, mitochondrial (GPAM, Q9HCL2); Glycerol-3-phosphate dehydrogenase [NAD(+)], cytoplasmic (GPD1, P21695); Phosphatidylglycerophosphatase and protein-tyrosine phosphatase 1 (PTPMT1, Q8WUK0); 1-acyl-sn-glycerol-3-phosphate acyltransferase epsilon (AGPAT5, Q9NUQ2)

## Metabolites
CDP-DG(i-12:0/i-19:0); CDP-DG(i-17:0/i-18:0); CL(i-12:0/i-19:0/i-17:0/i-18:0); Coenzyme A; Cytidine monophosphate; Cytidine triphosphate; Dihydroxyacetone phosphate; Glycerol 3-phosphate; Hydrogen Ion; Isododecanoyl-CoA; Isononadecanoyl-CoA; LPA(i-12:0/0:0); NAD; NADH; PA(i-12:0/i-19:0); PG(i-12:0/i-19:0); PGP(i-12:0/i-19:0); Phosphate; Pyrophosphate; Water

## Summary
Cardiolipin (CL) is an important component of the inner mitochondrial membrane where it constitutes about 20% of the total lipid composition. It is essential for the optimal function of numerous enzymes that are involved in mitochondrial energy metabolism. (Wikipedia) Cardiolipin biosynthesis occurs mainly in the mitochondria, but there also exists an alternative synthesis route for CDP-diacylglycerol that takes place in the endoplasmic reticulum. This second route may supplement this pathway. All membrane-localized enzymes are coloured dark green in the image. First, dihydroxyacetone phosphate (or glycerone phosphate) from glycolysis is used by the cytosolic enzyme glycerol-3-phosphate dehydrogenase [NAD(+)] to synthesize sn-glycerol 3-phosphate. Second, the mitochondrial outer membrane enzyme glycerol-3-phosphate acyltransferase esterifies an acyl-group to the sn-1 position of sn-glycerol 3-phosphate to form 1-acyl-sn-glycerol 3-phosphate (lysophosphatidic acid or LPA). Third, the enzyme 1-acyl-sn-glycerol-3-phosphate acyltransferase converts LPA into phosphatidic acid (PA or 1,2-diacyl-sn-glycerol 3-phosphate) by esterifying an acyl-group to the sn-2 position of the glycerol backbone. PA is then transferred to the inner mitochondrial membrane to continue cardiolipin synthesis. Fourth, magnesium-dependent phosphatidate cytidylyltransferase catalyzes the conversion of PA into CDP-diacylglycerol. Fifth, CDP-diacylglycerol--glycerol-3-phosphate 3-phosphatidyltransferase synthesizes phosphatidylglycerophosphate (PGP). Sixth, phosphatidylglycerophosphatase and protein-tyrosine phosphatase dephosphorylates PGP to form phosphatidylglycerol (PG). Last, cardiolipin synthase catalyzes the synthesis of cardiolipin by transferring a phosphatidyl group from a second CDP-diacylglycerol to PG. It requires a divalent metal cation cofactor. Newly synthesized cardiolipins undergo remodeling, a process carried out by the enzyme tafazzin. A mutated tafazzin gene disrupts this post-synthetic remodeling and causes Barth syndrome (BTHS), an X-linked human disease (PMID: 16973164). BTHS patients seem to lack acyl specificity and consequently, many potential cardiolipin species can exist (PMID: 16226238).

## References
PMID 16678169, PMID 21173190, PMID 22409430, PMID 18238778, PMID 16460752, PMID 24549054, PMID 7772607, PMID 14702039, PMID 17974005